Inorganic Ion Transport and Metabolism in an organism or community that the file does not name
Subsystem of 504_or_mb1_mdr_rdr_dp_mb2_lib_bz_fix (JorgeAEP/JorgeEspejel_MasterThesis), a genome-scale metabolic model of an organism or community that the file does not name. It holds 71 reactions and 58 genes.
The model file names no subsystems; reactions are grouped by the subsystem or pathway that their identifiers have in BiGG, VMH, KEGG or MetaCyc, so a group may be only a fragment of its pathway.

- Arsenate + 2 Reduced glutathione + H+ => Arsenite + Oxidized glutathione + H2O in the cytosol. Arsenate reductase (EC 1.20.4.1), encoded by BJFLDI_03786 or BJFLDI_04641.
- Coprogen unloaded (no Fe(III)) + Iron (Fe3+) => Coprogen in the extracellular space. Coprogen Fe-loading reaction (spontaneaous), spontaneous (no gene).
- ATP [cytosol] + Copper [cytosol] + H2O [cytosol] => ADP [cytosol] + Copper [periplasm] + H+ [cytosol] + Phosphate [cytosol]. Copper (Cu+2) ABC transporter (periplasm) (EC 3.6.3.4), encoded by BJFLDI_00835.
- Hydrogen cyanide + Thiosulfate => H+ + Sulfite + Thiocyanate in the periplasm. Cyanide sulfurtransferase (periplasmic) (EC 2.8.1.1), encoded by BJFLDI_00474.
- 2-3-dihydroxybenzoylserine trimer-Fe-III [extracellular space] + H+ [periplasm] => 2-3-dihydroxybenzoylserine trimer-Fe-III [periplasm] + H+ [cytosol]. 23dhbsz3  Fe III import, encoded by (BJFLDI_01330 and BJFLDI_03128 and BJFLDI_04462) or (BJFLDI_01411 and BJFLDI_03128 and BJFLDI_04462) or (BJFLDI_03128 and BJFLDI_03269 and BJFLDI_04462).
- ATP [cytosol] + H2O [cytosol] + 2-3-dihydroxybenzoylserine trimer-Fe-III [periplasm] => ADP [cytosol] + H+ [cytosol] + Phosphate [cytosol] + 2-3-dihydroxybenzoylserine trimer-Fe-III [cytosol]. 23dhbsz3 Fe III transport via ABC system periplasm, encoded by BJFLDI_02175.
- 2 2-3-dihydroxybenzoylserine trimer-Fe-III + FADH2 => 2 2-3-dihydroxybenzoylserine trimer + 2 Fe2+ + 2 H+ + FAD in the cytosol. Fe3dhbzs3 Fe III reduction and offloading, encoded by BJFLDI_01320.
- H2O + 2-3-dihydroxybenzoylserine trimer => 2,3-dihydroxybenzoylserine + 2-3-dihydroxybenzoylserine dimer + H+ in the cytosol. 23DHBS polymer hydrolase, encoded by BJFLDI_01320.
- 2-3-dihydroxybenzoylserine dimer + H2O => 2 H+ + 2 2,3-dihydroxybenzoylserine in the cytosol. 23DHBS polymer hydrolase, encoded by BJFLDI_01320.
- 4 Fe2+ + 4 H+ + O2 => 4 Iron (Fe3+) + 2 H2O in the cytosol. Ferroxidase (EC 1.16.3.1), encoded by BJFLDI_04791.
- 2 2-3-dihydroxybenzoylserine trimer-Fe-III + Reduced FMN => 2 2-3-dihydroxybenzoylserine trimer + 2 Fe2+ + 2 H+ + FMN in the cytosol. Fe3dhbzs3 Fe III reduction and offloading, encoded by BJFLDI_01320.
- 2 2-3-dihydroxybenzoylserine trimer-Fe-III + Reduced riboflavin => 2 2-3-dihydroxybenzoylserine trimer + 2 Fe2+ + 2 H+ + Riboflavin in the cytosol. Fe3dhbzs3 Fe III reduction and offloading, encoded by BJFLDI_01320.
- Reduced FMN + Isethionic acid + O2 => FMN + Glycolaldehyde + H+ + H2O + Sulfite in the cytosol. FMNH2-dependent monooxygenase (EC 1.14.14.5), encoded by BJFLDI_00083 or BJFLDI_00090.
- Reduced FMN + Methanesulfonate + O2 => Formaldehyde + FMN + H+ + H2O + Sulfite in the cytosol. FMNH2-dependent monooxygenase (methanesulfonate) (EC 1.14.14.34, 1.14.14.5), encoded by BJFLDI_00083.
- Ethanesulfonate + Reduced FMN + O2 => Acetaldehyde + FMN + H+ + H2O + Sulfite in the cytosol. FMNH2-dependent monooxygenase (ethanesulfonate), encoded by BJFLDI_00083.
- Butanesulfonate + Reduced FMN + O2 => Butanal + FMN + H+ + H2O + Sulfite in the cytosol. FMNH2-dependent monooxygenase (butanesulfonate) (EC 1.14.14.5), encoded by BJFLDI_00083.
- Reduced FMN + O2 + Sulfoacetate => FMN + Glyoxylate + H+ + H2O + Sulfite in the cytosol. FMNH2-dependent monooxygenase (sulfoacetate), encoded by BJFLDI_00083.
- ATP [cytosol] + Fe2+ [periplasm] + H2O [cytosol] => ADP [cytosol] + Fe2+ [cytosol] + H+ [cytosol] + Phosphate [cytosol]. Iron (II) transport via ABC system (periplasm), encoded by BJFLDI_03037.
- ATP [cytosol] + Fe(III)dicitrate [periplasm] + H2O [cytosol] => ADP [cytosol] + 2 Citrate [cytosol] + Iron (Fe3+) [cytosol] + H+ [cytosol] + Phosphate [cytosol]. Iron transport from ferric-dicitrate via ABC system (periplasm), encoded by BJFLDI_02175 or BJFLDI_04678.
- 2 Citrate + Iron (Fe3+) => Fe(III)dicitrate in the extracellular space. Dicitrate Fe(III) binding (spontaneous), spontaneous (no gene).
- ATP [cytosol] + Fe-enterobactin [periplasm] + H2O [cytosol] => ADP [cytosol] + Fe-enterobactin [cytosol] + H+ [cytosol] + Phosphate [cytosol]. Fe-enterobactin transport via ABC system (periplasm) (EC 3.6.3.34), encoded by BJFLDI_02175.
- Fe-enterobactin + 3 H2O => 3 2,3-dihydroxybenzoylserine + Iron (Fe3+) + 3 H+ in the cytosol. Enterochelin Esterase (Fe containing), encoded by BJFLDI_01320.
- Fe-enterobactin + H2O => 2-3-dihydroxybenzoylserine trimer-Fe-III in the cytosol. Enterochelin Esterase (Fe containing), encoded by BJFLDI_01320.
- FADH2 + 2 Fe-enterobactin => 2 Enterochelin + FAD + 2 Fe2+ + 2 H+ in the cytosol. Fe-enterobactin reduction (Fe(III)-unloading), encoded by BJFLDI_01320.
- Enterochelin + 3 H2O => 3 2,3-dihydroxybenzoylserine + 3 H+ in the cytosol. Enterochelin Esterase (EC 3.1.1), encoded by BJFLDI_01320.
- Enterochelin + H2O => 2-3-dihydroxybenzoylserine trimer in the cytosol. Enterobactin hydrolase, encoded by BJFLDI_01320.
- 2 Fe-enterobactin + Reduced FMN => 2 Enterochelin + 2 Fe2+ + FMN + 2 H+ in the cytosol. Fe-enterobactin reduction (Fe(III)-unloading), encoded by BJFLDI_01320.
- 2 Fe-enterobactin + Reduced riboflavin => 2 Enterochelin + 2 Fe2+ + 2 H+ + Riboflavin in the cytosol. Fe-enterobactin reduction (Fe(III)-unloading), encoded by BJFLDI_01320.
- Enterochelin [periplasm] + H+ [periplasm] => Enterochelin [extracellular space] + H+ [cytosol]. Enterochelin transport (secretion periplasm), encoded by BJFLDI_01927.
- 4 Fe2+ + 4 H+ + O2 => 4 Iron (Fe3+) + 2 H2O in the periplasm. Ferroxidase (EC 1.16.3.1), encoded by BJFLDI_02049 or BJFLDI_05099.
- ATP [cytosol] + Iron (Fe3+) [periplasm] + H2O [cytosol] => ADP [cytosol] + Iron (Fe3+) [cytosol] + H+ [cytosol] + Phosphate [cytosol]. Iron (III) transport via ABC system (periplasm to cytoplasm) (EC 3.6.3.30), encoded by BJFLDI_00805 or BJFLDI_00806.
- Magnesium [periplasm] => Magnesium [cytosol]. Magnesium (+2) transport in via diffusion, encoded by BJFLDI_01566 or BJFLDI_03831.
- ATP [cytosol] + H2O [cytosol] + Magnesium [periplasm] => ADP [cytosol] + H+ [cytosol] + Magnesium [cytosol] + Phosphate [cytosol]. Magnesium (Mg+2) ABC transporter (ubtake, periplasm) (EC 3.6.3.2), encoded by BJFLDI_00239 or BJFLDI_02611.
- ATP [cytosol] + H2O [cytosol] + Molybdate [periplasm] => ADP [cytosol] + H+ [cytosol] + Molybdate [cytosol] + Phosphate [cytosol]. Molybdate transport via ABC system (periplasm) (EC 3.6.3.29), encoded by BJFLDI_01135 or BJFLDI_04242 or BJFLDI_04584 or (BJFLDI_01135 and BJFLDI_04242) or (BJFLDI_01127 and BJFLDI_01128 and BJFLDI_01129 and BJFLDI_01135).
- H+ [periplasm] + Sodium [cytosol] => H+ [cytosol] + Sodium [periplasm]. Sodium transport out via proton antiport (cytoplasm to periplasm), encoded by BJFLDI_00096 or BJFLDI_00203 or BJFLDI_01994.
- Ammonium [periplasm] <=> Ammonium [cytosol]. Ammonia reversible transport (periplasm), encoded by BJFLDI_03378 (can also be spontaneous).
- O2 [periplasm] <=> O2 [cytosol]. O2 transport via diffusion (periplasm), spontaneous (no gene).
- H+ [periplasm] + Phosphate [periplasm] => H+ [cytosol] + Phosphate [cytosol]. Phosphate reversible transport via symport (periplasm), encoded by BJFLDI_00848.
- ATP [cytosol] + H2O [cytosol] + Phosphate [periplasm] => ADP [cytosol] + H+ [cytosol] + 2 Phosphate [cytosol]. Phosphate transport via ABC system (uptake, periplasm) (EC 3.6.3.27), encoded by BJFLDI_04754 and BJFLDI_04755 and BJFLDI_04756 and BJFLDI_04757.
- H+ [periplasm] + Salmochelin-S2-Fe-III [extracellular space] => H+ [cytosol] + Salmochelin-S2-Fe-III [periplasm]. Salmochelin s2 Fe III import, encoded by BJFLDI_01411 or BJFLDI_04651.
- ATP [cytosol] + H2O [cytosol] + Salmochelin-S2-Fe-III [periplasm] => ADP [cytosol] + H+ [cytosol] + Phosphate [cytosol] + Salmochelin-S2-Fe-III [cytosol]. Salmochelin s2 Fe III transport via ABC system periplasm, encoded by BJFLDI_02175.
- Reduced FMN + 2 Salmochelin-S2-Fe-III => 2 Fe2+ + FMN + 2 H+ + 2 Salmochelin-S2 in the cytosol. Salmochelin s2 Fe III reduction and offloading, no gene assigned.
- H2O + Salmochelin-S2 => Salmochelin-S1 + Salmochelin-SX + H+ in the cytosol. Salmochelin s2 hydrolase, no gene assigned.
- H2O + Salmochelin-S1 => 2,3-dihydroxybenzoylserine + Salmochelin-SX + 2 H+ in the cytosol. Salmochelin s1 hydrolase, no gene assigned.
- ATP [cytosol] + H2O [cytosol] + Salmochelin-S4-Fe-III [periplasm] => ADP [cytosol] + H+ [cytosol] + Phosphate [cytosol] + Salmochelin-S4-Fe-III [cytosol]. Salmochelin S4 Fe III transport via ABC system periplasm, encoded by BJFLDI_02175.
- Reduced FMN + 2 Salmochelin-S4-Fe-III => 2 Fe2+ + FMN + 2 H+ + 2 Salmochelin-S4 in the cytosol. Salmochelin S4 Fe III reduction Fe III unloading, no gene assigned.
- H+ [periplasm] + Salmochelin-S4 [periplasm] => H+ [cytosol] + Salmochelin-S4 [extracellular space]. Salmochelin S4 transport secretion periplasm, no gene assigned.
- Selenite [extracellular space] <=> Selenite [cytosol]. Selenite transport via diffusion, cytosol, no gene assigned.
- ATP [cytosol] + H2O [cytosol] + Selenate [periplasm] => ADP [cytosol] + H+ [cytosol] + Phosphate [cytosol] + Selenate [cytosol]. Selenatenate transport via ABC system (periplasm), encoded by BJFLDI_01129 or BJFLDI_01613 or BJFLDI_04242 or (BJFLDI_00041 and BJFLDI_01129) or (BJFLDI_01135 and BJFLDI_04242) or (BJFLDI_00081 and BJFLDI_00082 and BJFLDI_00084).
- Menaquinol 8 + Selenate => H2O + Menaquinone 8 + Selenite in the cytosol. Selenate reductase, encoded by BJFLDI_04802.
- Selenate [extracellular space] <=> Selenate [cytosol]. SELt, no gene assigned.
- 2 H+ [periplasm] + Selenate [periplasm] => 2 H+ [cytosol] + Selenate [cytosol]. Selenate transport via proton symport (periplasm), encoded by BJFLDI_04242.
- ATP [cytosol] + H2O [cytosol] + Selenite [periplasm] => ADP [cytosol] + H+ [cytosol] + Phosphate [cytosol] + Selenite [cytosol]. Selenite ABC transporter (periplasm), encoded by BJFLDI_04242 or (BJFLDI_01135 and BJFLDI_04242).
- H+ [periplasm] + Selenite [periplasm] => H+ [cytosol] + Selenite [cytosol]. Selenite transport via proton symport (periplasm), encoded by BJFLDI_04242.
- H+ [periplasm] + Sulfate [periplasm] => H+ [cytosol] + Sulfate [cytosol]. Sulfate transport in via proton symport (periplasm to cytoplasm), encoded by BJFLDI_05032.
- ATP [cytosol] + H2O [cytosol] + Sulfate [periplasm] => ADP [cytosol] + H+ [cytosol] + Phosphate [cytosol] + Sulfate [cytosol]. Sulfate transport via ABC system (periplasm) (EC 3.6.3.25), encoded by BJFLDI_00805 or BJFLDI_01129 or BJFLDI_01135 or BJFLDI_04242 or BJFLDI_04584 or (BJFLDI_00041 and BJFLDI_01129) or (BJFLDI_01135 and BJFLDI_04242) or (BJFLDI_01127 and BJFLDI_01128 and BJFLDI_01129 and BJFLDI_01135).
- ATP [cytosol] + H2O [cytosol] + Thiosulfate [periplasm] => ADP [cytosol] + H+ [cytosol] + Phosphate [cytosol] + Thiosulfate [cytosol]. Thiosulfate transport via ABC system (periplasm) (EC 3.6.3.25), encoded by BJFLDI_01129 or BJFLDI_01135 or BJFLDI_04242 or (BJFLDI_00041 and BJFLDI_01129) or (BJFLDI_01135 and BJFLDI_04242) or (BJFLDI_01127 and BJFLDI_01128 and BJFLDI_01129 and BJFLDI_01135).
- Cadmium [cytosol] + H+ [periplasm] => Cadmium [periplasm] + H+ [cytosol]. Cadmium (Cd+2) transport out via proton antiport (periplasm), encoded by BJFLDI_05850.
- Cadmium [periplasm] => Cadmium [cytosol]. Cadmium (+2) transport in via permease (no H+), no gene assigned.
- Co2+ [cytosol] + H+ [periplasm] => Co2+ [periplasm] + H+ [cytosol]. Cobalt (Co+2) transport out via proton antiport (periplasm), encoded by BJFLDI_05850.
- Co2+ [periplasm] => Co2+ [cytosol]. Cobalt transport in via permease (no H+), encoded by BJFLDI_01566 or BJFLDI_03831.
- ATP [cytosol] + Co2+ [periplasm] + H2O [cytosol] => ADP [cytosol] + Co2+ [cytosol] + H+ [cytosol] + Phosphate [cytosol]. Cobalt II transport via ABC system periplasm I, encoded by BJFLDI_02494.
- ATP [cytosol] + H2O [cytosol] + Potassium [periplasm] => ADP [cytosol] + H+ [cytosol] + Potassium [cytosol] + Phosphate [cytosol]. Potassium ABC transporter (periplasm) (EC 3.6.3.10, 3.6.3.12), encoded by BJFLDI_01638 or (BJFLDI_01640 and BJFLDI_01641) or (BJFLDI_01639 and BJFLDI_01640 and BJFLDI_01641).
- H+ [periplasm] + Potassium [cytosol] => H+ [cytosol] + Potassium [periplasm]. Potassium transport out via proton antiport (periplasm), encoded by BJFLDI_00096 or BJFLDI_01994 or BJFLDI_02662 or BJFLDI_03042.
- H+ [periplasm] + Potassium [periplasm] => H+ [cytosol] + Potassium [cytosol]. Potassium transport in via proton symport (periplasm), encoded by BJFLDI_02625.
- H+ [periplasm] + Manganese [cytosol] => H+ [cytosol] + Manganese [periplasm]. Manganese (Mn+2) transport out via proton antiport (periplasm), encoded by BJFLDI_05850.
- ATP [cytosol] + H2O [cytosol] + Manganese [periplasm] => ADP [cytosol] + H+ [cytosol] + Manganese [cytosol] + Phosphate [cytosol]. Manganese Mn2 transport via ABC system periplasm (EC 3.6.3.35), encoded by BJFLDI_02622.
- H+ [periplasm] + Nickel [cytosol] => H+ [cytosol] + Nickel [periplasm]. Nickle (Ni+2) transport out via proton antiport (periplasm), encoded by BJFLDI_05850.
- Nickel [periplasm] => Nickel [cytosol]. Nickel (+2) transport in via permease (no H+), encoded by BJFLDI_01566 or BJFLDI_03831.
- H+ [periplasm] + Zinc [cytosol] => H+ [cytosol] + Zinc [periplasm]. Zinc (Zn+2) transport out via proton antiport (periplasm), encoded by BJFLDI_05850.
- ATP [cytosol] + H2O [cytosol] + Zinc [periplasm] => ADP [cytosol] + H+ [cytosol] + Phosphate [cytosol] + Zinc [cytosol]. Zinc (Zn+2) transport via ABC system (periplasm) (EC 3.6.3.5), encoded by BJFLDI_04242.

Genes: BJFLDI_03786, BJFLDI_04641, BJFLDI_05850, BJFLDI_01566, BJFLDI_03831, BJFLDI_00835, BJFLDI_00474, BJFLDI_02494, BJFLDI_02175, BJFLDI_01330, BJFLDI_03128, BJFLDI_04462, BJFLDI_01411, BJFLDI_03269, BJFLDI_01320, BJFLDI_00083, BJFLDI_00090, BJFLDI_03037, BJFLDI_04678, BJFLDI_00805, BJFLDI_00806, BJFLDI_01927, BJFLDI_04791, BJFLDI_02049, BJFLDI_05099, BJFLDI_01638, BJFLDI_01640, BJFLDI_01641, BJFLDI_01639, BJFLDI_02625, BJFLDI_00096, BJFLDI_01994, BJFLDI_02662, BJFLDI_03042, BJFLDI_00239, BJFLDI_02611, BJFLDI_02622, BJFLDI_01135, BJFLDI_04242, BJFLDI_04584, BJFLDI_01127, BJFLDI_01128, BJFLDI_01129, BJFLDI_00203, BJFLDI_03378, BJFLDI_00848, BJFLDI_04754, BJFLDI_04755, BJFLDI_04756, BJFLDI_04757, BJFLDI_04651, BJFLDI_04802, BJFLDI_01613, BJFLDI_00041, BJFLDI_00081, BJFLDI_00082, BJFLDI_00084, BJFLDI_05032